A KEGG organism pathway
Organism: Gluconobacter frateurii (Prokaryotes > Bacteria > Alphaproteobacteria > Gluconobacter)
Genes are placed on KEGG's reference pathway by orthology. The organism may not use every step.

[Reactions]
* epsilon-Caprolactone => 6-Hydroxyhexanoic acid. epsilon-Caprolactone + H2O <=> 6-Hydroxyhexanoic acid (R03751, EC 3.1.1.17). Catalysed by gluconolactonase: MKW11_03555, MKW11_03660.
* 1-Hydroxymethylnaphthalene => 1-Naphthaldehyde. 1-Hydroxymethylnaphthalene + NAD+ <=> 1-Naphthaldehyde + NADH + H+ (R06917, EC 1.1.1.1). Catalysed by S-(hydroxymethyl)glutathione dehydrogenase / alcohol dehydrogenase: MKW11_10450; alcohol dehydrogenase, propanol-preferring: adhP (MKW11_01720), MKW11_01725.
* (2-Naphthyl)methanol => 2-Naphthaldehyde. (2-Naphthyl)methanol + NAD+ <=> 2-Naphthaldehyde + NADH + H+ (R06927, EC 1.1.1.1). Catalysed by S-(hydroxymethyl)glutathione dehydrogenase / alcohol dehydrogenase: MKW11_10450; alcohol dehydrogenase, propanol-preferring: adhP, MKW11_01725.

Name of this pathway: Degradation of aromatic compounds - Gluconobacter frateurii
KEGG pathway gfa01220
Class: Pathway map
